One subsystem of Path2Models BMID000000140897, a genome-scale metabolic model of Staphylococcus aureus subsp. aureus USA300_FPR3757: 12 reactions and 14 genes.
The model assigns no subsystems; reactions are grouped by the KEGG pathway of their KEGG reaction, so a group may be only a fragment of its pathway. Arrows are two-way because the pipeline did not curate directions.

reaction | equation | compartment | EC | gene rule | PMID
isocitrate hydro-lyase (cis-aconitate-forming) | H2O + cis-aconitate(3-) <=> isocitrate(3-) | intracellular | 4.2.1.3 | SAUSA300_1246 | -
citrate hydro-lyase (cis-aconitate-forming) | H2O + cis-aconitate(3-) <=> citrate | intracellular | 4.2.1.3, 4.2.1.4 | SAUSA300_1246 | -
acetyl-CoA:oxaloacetate C-acetyltransferase (thioester-hydrolysing) | H2O + acetyl-CoA(4-) + oxaloacetate <=> H(+) + CoA + citrate | intracellular | 2.3.3.1, 2.3.3.3, 4.1.3.7 | SAUSA300_1641 | -
Acetyl-CoA:acetyl-CoA C-acetyltransferase | CoA + acetoacetyl-CoA(4-) <=> 2 acetyl-CoA(4-) | intracellular | 2.3.1.16, 2.3.1.9 | SAUSA300_0355 or SAUSA300_0560 | -
L-Glutamate:ammonia ligase (ADP-forming) | H(+) + L-glutamine zwitterion + ADP + phosphate <=> NH4(+) + ATP + L-glutamate | intracellular | 6.3.1.2 | SAUSA300_1201 | -
glycine synthase | glycine + (6S)-5,6,7,8-tetrahydrofolate + NAD(+) <=> NADH(2-) + CO(2) + NH4(+) + (6R)-5,10-methylenetetrahydrofolate | intracellular | 1.4.4.2, 1.8.1.4, 2.1.2.10 | SAUSA300_0791 or SAUSA300_1498 | -
Formate:NAD+ oxidoreductase | formate + NAD(+) <=> NADH(2-) + CO(2) | intracellular | 1.2.1.2 | SAUSA300_0179 or SAUSA300_2258 | -
5,10-Methylenetetrahydrofolate:glycine hydroxymethyltransferase | (6R)-5,10-methylenetetrahydrofolate + H2O + glycine <=> L-serine + (6S)-5,6,7,8-tetrahydrofolate | intracellular | 2.1.2.1 | SAUSA300_2067 or SAUSA300_1498 | -
L-Serine:glyoxylate aminotransferase | L-serine + glyoxylate <=> glycine + 3-hydroxypyruvate | intracellular | 2.6.1.45 | SAUSA300_2067 | -
ATP:(R)-glycerate 3-phosphotransferase | H(+) + 3-phospho-D-glycerate + ADP <=> D-glycerate + ATP | intracellular | 2.7.1.31 | SAUSA300_0726 or SAUSA300_2377 | -
2-Phosphoglycolate phosphohydrolase | H2O + 2-phosphonatoglycolate(3-) <=> glycolate + phosphate | intracellular | 3.1.3.18 | SAUSA300_0540 | -
hydrogen-peroxide:hydrogen-peroxide oxidoreductase | 2 H2O + dioxygen <=> 2 hydrogen peroxide | intracellular | 1.11.1.21, 1.11.1.6 | SAUSA300_1232 | -

Genes: SAUSA300_1246, SAUSA300_1641, SAUSA300_0355, SAUSA300_0560, SAUSA300_1201, SAUSA300_0726, SAUSA300_2377, SAUSA300_2067, SAUSA300_1498, SAUSA300_0179, SAUSA300_2258, SAUSA300_0540, SAUSA300_0791, SAUSA300_1232

Subsystem: Glyoxylate and dicarboxylate metabolism